A KEGG organism pathway
Organism: Micavibrio aeruginosavorus EPB (Prokaryotes > Bacteria > Bdellovibrionota > Micavibrio)
The steps and any description are KEGG's general ones. This genome's genes are matched to them by orthology.
Only part of this genome's gene assignments is listed here.

[Genes]
A11S_1682: Chaperone protein DnaK [K04043]
A11S_355: Heat shock protein 60 family chaperone GroEL [K04077; EC 5.6.1.7]
A11S_708: molecular chaperone HtpG [K04079]

The pathway described above: Integrated stress response (ISR) signaling pathway - Micavibrio aeruginosavorus EPB
KEGG pathway man04156
Class: Cellular Processes > Cell growth and death
